reconB (resendislab/Modeling_Heterogeneity_Cancer_Metabolism_MICOM): Valine, leucine, and isoleucine metabolism
Organism: Homo sapiens
3 reactions and 1 gene.

1. isoleucine transaminase, EC 2.6.1.42
   2-oxoglutarate(2-) + L-isoleucine ⇌ L-glutamate(1-) + 3-methyl-2-oxovalerate  (cytoplasm)
   Genes: BCAT1 [HGNC:976]
   Evidence: PMID 6933702, 9165094

2. leucine transaminase, EC 2.6.1.6
   2-oxoglutarate(2-) + L-leucine ⇌ L-glutamate(1-) + 4-methyl-2-oxopentanoate  (cytoplasm)
   Genes: BCAT1 [HGNC:976]
   Evidence: PMID 6933702, 9165094

3. valine transaminase, EC 2.6.1.42
   2-oxoglutarate(2-) + L-valine ⇌ L-glutamate(1-) + 3-methyl-2-oxobutanoate  (cytoplasm)
   Genes: BCAT1 [HGNC:976]
   Evidence: PMID 6933702, 9165094